Pathway: Arginine biosynthesis - Candidatus Arthromitus sp. SFB-mouse-Japan
KEGG pathway asf00220
Organism: Candidatus Arthromitus sp. SFB-mouse-Japan (Prokaryotes > Bacteria > Clostridia > Neoarthromitus)
Derived from the reference map by orthology, which does not show that the pathway is active here.
Class: Metabolism > Amino acid metabolism

## Reactions
* Ammonia => L-Glutamine. ATP + L-Glutamate + Ammonia <=> ADP + Orthophosphate + L-Glutamine (R00253, EC 6.3.1.2). Catalysed by glutamine synthetase: SFBM_1473.
* L-Arginine => L-Ornithine + Urea. L-Arginine + H2O <=> L-Ornithine + Urea (R00551, EC 3.5.3.1). Catalysed by arginase: SFBM_1230.
* L-Glutamate <=> Ammonia. L-Glutamate + NADP+ + H2O <=> 2-Oxoglutarate + Ammonia + NADPH + H+ (R00248, EC 1.4.1.4). Catalysed by glutamate dehydrogenase (NADP+): gdhA (SFBM_1232).
* 2-Oxoglutarate => L-Glutamate. L-Aspartate + 2-Oxoglutarate <=> Oxaloacetate + L-Glutamate (R00355, EC 2.6.1.1). Catalysed by aspartate aminotransferase: SFBM_0761.
